AGORA2 Clostridium beijerinckii NCIMB 8052: Squalene and cholesterol synthesis
Organism: Clostridium beijerinckii NCIMB 8052
3 reactions and 4 genes.

1. Hydroxymethylglutaryl CoA synthase (HMGCOAS), EC 2.3.3.10
   CoA + H+ + Hydroxymethylglutaryl-CoA <-> Acetoacetyl-CoA + Acetyl-CoA + H2O  (cytosol)
   Genes: g.689.peg.4455

2. Isopentenyl-Diphosphate D-Isomerase (IPDDI), EC 5.3.3.2
   Isopentenyl diphosphate <-> Dimethylallyl diphosphate  (cytosol)
   Genes: g.689.peg.2281

3. Mevalonate Kinase (ATP) Cytosol (MEVK1c)
   ATP + (R)-mevalonate -> (R)-5-phosphonatomevalonate(3-) + ADP + H+  (cytosol)
   Genes: g.689.peg.3405 or g.689.peg.2863

Genes: g.689.peg.4455, g.689.peg.2281, g.689.peg.3405, g.689.peg.2863